KBase model GCF_000018325.1: Fatty acid biosynthesis
Organism: Alkaliphilus oremlandii OhILAs
19 reactions and 9 genes.
The model file names no subsystems; reactions are grouped by the subsystem or pathway that their identifiers have in BiGG, VMH, KEGG or MetaCyc, so a group may be only a fragment of its pathway.

1. biotin-carboxyl-carrier-protein:carbon-dioxide ligase (ADP-forming), EC 6.3.4.14
   ATP + H2CO3 + Holo-[carboxylase] ⇌ ADP + Phosphate + H+ + Carboxybiotin-carboxyl-carrier protein  (cytosol)
   Genes: CLOS_RS02300 and CLOS_RS02060 and CLOS_RS02055
   KEGG R04385

2. [Acyl-carrier-protein] acetyltransferase
   CoA + H+ + hexadecanoyl-acp ⇌ Palmitoyl-CoA + ACP  (cytosol)
   Genes: CLOS_RS07490

3. Malonyl-CoA:[acyl-carrier-protein] S-malonyltransferase, EC 2.3.1.39, 2.3.1.85, 2.3.1.86
   H+ + Malonyl-CoA + ACP ⇌ CoA + Malonyl-acyl-carrierprotein-  (cytosol)
   Genes: CLOS_RS07490
   KEGG R01626

4. butyryl-[acyl-carrier protein]:malonyl-[acyl-carrier-protein] C-acyltransferase (decarboxylating), EC 2.3.1.179, 2.3.1.180, 2.3.1.41
   Butyryl-ACP + Malonyl-acyl-carrierprotein- → CO2 + 3-Oxohexanoyl-[acp] + ACP  (cytosol)
   Genes: CLOS_RS07505 and CLOS_RS07480
   KEGG R04952

5. (3R)-3-Hydroxyhexanoyl-[acyl-carrier-protein]:NADP+ oxidoreductase, EC 1.1.1.100, 2.3.1.85, 2.3.1.86
   NADP + D-3-Hydroxyhexanoyl-[acp] ⇌ NADPH + 3-Oxohexanoyl-[acp]  (cytosol)
   Genes: CLOS_RS01370 and CLOS_RS07495
   KEGG R04953

6. acetyl-CoA:[acyl-carrier-protein] S-acetyltransferase, EC 2.3.1.179, 2.3.1.180, 2.3.1.38
   Acetyl-CoA + ACP ⇌ CoA + Acetyl-ACP  (cytosol)
   Genes: CLOS_RS07505 and CLOS_RS07480
   KEGG R01624

7. Acyl-[acyl-carrier-protein]:malonyl-[acyl-carrier-protein] C-acyltransferase (decarboxylating), EC 2.3.1.179, 2.3.1.180, 2.3.1.41
   Malonyl-acyl-carrierprotein- + Acetyl-ACP → CO2 + Acetoacetyl-ACP + ACP  (cytosol)
   Genes: CLOS_RS07505 and CLOS_RS07480
   KEGG R04355

8. (3R)-3-Hydroxybutanoyl-[acyl-carrier protein]:NADP+ oxidoreductase, EC 1.1.1.100, 2.3.1.85, 2.3.1.86
   NADP + (R)-3-Hydroxybutanoyl-[acyl-carrier protein] ⇌ NADPH + Acetoacetyl-ACP  (cytosol)
   Genes: CLOS_RS01370 and CLOS_RS07495
   KEGG R04533

9. hexanoyl-[acyl-carrier protein]:malonyl-[acyl-carrier-protein] C-acyltransferase (decarboxylating), EC 2.3.1.179, 2.3.1.180, 2.3.1.41
   H+ + Hexanoyl-ACP + Malonyl-acyl-carrierprotein- → CO2 + 3-oxooctanoyl-acp + ACP  (cytosol)
   Genes: CLOS_RS07505 and CLOS_RS07480
   KEGG R04957

10. (3R)-3-Hydroxyoctanoyl-[acyl-carrier-protein]:NADP+ oxidoreductase, EC 1.1.1.100, 2.3.1.85, 2.3.1.86
   NADP + (R)-3-Hydroxyoctanoyl-[acyl-carrier protein] ⇌ NADPH + H+ + 3-oxooctanoyl-acp  (cytosol)
   Genes: CLOS_RS01370 and CLOS_RS07495
   KEGG R04536

11. Decanoyl-[acyl-carrier protein]:malonyl-[acyl-carrier-protein] C-acyltransferase (decarboxylating), EC 2.3.1.179, 2.3.1.180, 2.3.1.41
   Decanoyl-ACP + Malonyl-acyl-carrierprotein- → CO2 + 3-oxododecanoyl-acp + ACP  (cytosol)
   Genes: CLOS_RS07505 and CLOS_RS07480
   KEGG R04963

12. (3R)-3-Hydroxydodecanoyl-[acyl-carrier-protein]:NADP+ oxidoreductase, EC 1.1.1.100, 2.3.1.85, 2.3.1.86
   NADP + D-3-Hydroxydodecanoyl-[acp] ⇌ NADPH + 3-oxododecanoyl-acp  (cytosol)
   Genes: CLOS_RS01370 and CLOS_RS07495
   KEGG R04964

13. dodecanoyl-[acyl-carrier-protein]:malonyl-[acyl-carrier-protein] C-acyltransferase (decarboxylating), EC 2.3.1.179, 2.3.1.180, 2.3.1.41
   Dodecanoyl-ACP + Malonyl-acyl-carrierprotein- → CO2 + 3-oxotetradecanoyl-acp + ACP  (cytosol)
   Genes: CLOS_RS07505 and CLOS_RS07480
   KEGG R04726

14. (3R)-3-Hydroxytetradecanoyl-[acyl-carrier-protein]:NADP+ oxidoreductase, EC 1.1.1.100, 2.3.1.85, 2.3.1.86
   NADP + HMA ⇌ NADPH + 3-oxotetradecanoyl-acp  (cytosol)
   Genes: CLOS_RS01370 and CLOS_RS07495
   KEGG R04566

15. Tetradecanoyl-[acyl-carrier protein]:malonyl-[acyl-carrier-protein] C-acyltransferase (decarboxylating), EC 2.3.1.179, 2.3.1.180, 2.3.1.41
   Myristoyl-ACP + Malonyl-acyl-carrierprotein- → CO2 + 3-oxohexadecanoyl-acp + ACP  (cytosol)
   Genes: CLOS_RS07505 and CLOS_RS07480
   KEGG R04968

16. (3R)-3-Hydroxypalmitoyl-[acyl-carrier-protein]:NADP+ oxidoreductase, EC 1.1.1.100, 2.3.1.85, 2.3.1.86
   NADP + R-3-hydroxypalmitoyl-acyl-carrierprotein- ⇌ NADPH + 3-oxohexadecanoyl-acp  (cytosol)
   Genes: CLOS_RS01370 and CLOS_RS07495
   KEGG R04543

17. Octanoyl-[acyl-carrier protein]:malonyl-[acyl-carrier-protein] C-acyltransferase (decarboxylating), EC 2.3.1.179, 2.3.1.180, 2.3.1.41
   Octanoyl-ACP + Malonyl-acyl-carrierprotein- → CO2 + 3-oxodecanoyl-acp + ACP  (cytosol)
   Genes: CLOS_RS07505 and CLOS_RS07480
   KEGG R04960

18. (3R)-3-Hydroxydecanoyl-[acyl-carrier-protein]:NADP+ oxidoreductase, EC 1.1.1.100, 2.3.1.85, 2.3.1.86
   NADP + (R)-3-Hydroxydecanoyl-[acyl-carrier protein] ⇌ NADPH + H+ + 3-oxodecanoyl-acp  (cytosol)
   Genes: CLOS_RS01370 and CLOS_RS07495
   KEGG R04534

19. Acetyl-CoA:carbon-dioxide ligase (ADP-forming), EC 6.4.1.2
   ATP + Acetyl-CoA + H2CO3 ⇌ ADP + Phosphate + H+ + Malonyl-CoA  (cytosol)
   Genes: CLOS_RS02290
   KEGG R00742